One subsystem of 90245.4 (emmamglass/PATHGENN), a genome-scale metabolic model of Oligella urethralis: 41 reactions and 40 genes.
The model file names no subsystems; reactions are grouped by the subsystem or pathway that their identifiers have in BiGG, VMH, KEGG or MetaCyc, so a group may be only a fragment of its pathway.
Identifiers like our:CEQ07_07180 are KEGG genes, often of other species, which seem to stand in for this genome's matching genes.

reaction | equation | compartment | EC | gene rule | PMID
Cytidylate Kinase | ATP + CMP + H+ <-> CDP + ADP | cytosol | 2.7.4.14, 2.7.4.25 | our:CEQ07_07180 | -
2'-Deoxycytidine diphosphate:oxidized-thioredoxin 2'-oxidoreductase | CDP + trdrd <-> H2O + dCDP + trdox | cytosol | 1.17.4.1 | our:CEQ07_05630 or our:CEQ07_05635 | -
Cytidylate Kinase | dCMP + ATP + H+ <-> dCDP + ADP | cytosol | 2.7.4.14, 2.7.4.25 | our:CEQ07_07180 | -
Dcdp Phosphotransferase | ATP + dCDP <-> ADP + dCTP | cytosol | 2.7.4.6 | our:CEQ07_04815 | -
Dctp Deaminase | dCTP + H2O + H+ <-> NH3 + dUTP | cytosol | 3.5.4.13 | our:CEQ07_00865 | -
Dutp Pyrophosphatase | dUTP + H2O -> dUMP + PPi + 2 H+ | cytosol | 3.6.1.19, 3.6.1.23 | cst:CLOST_0588 or our:CEQ07_05560 or our:CEQ07_04010 | -
ATP:dUMP phosphotransferase | ATP + H+ + dUMP <-> dUDP + ADP | cytosol | 2.7.4.4, 2.7.4.9 | our:CEQ07_05815 | -
2'-Deoxyuridine 5'-diphosphate:oxidized-thioredoxin | UDP + trdrd <-> H2O + dUDP + trdox | cytosol | 1.17.4.1 | our:CEQ07_05630 or our:CEQ07_05635 | -
Dudp Phosphotransferase | ATP + dUDP <-> ADP + dUTP | cytosol | 2.7.4.6 | our:CEQ07_04815 | -
Thioredoxin Reductase (Nadph) | trdox + NADPH + H+ <-> trdrd + NADP | cytosol | 1.6.4.5, 1.8.1.9 | miu:ABE85_23390 or our:CEQ07_02695 or goc:CXX93_12790 or mshg:MSG_02142 or rop:ROP_71870 or our:CEQ07_02135 or ipo:Ilyop_2474 or git:C6V83_10585 | -
5'-Nucleotidase (Dump) | H2O + dUMP -> Deoxyuridine + Phosphate | cytosol | 3.1.3.5 | mdv:C5Q96_06450 or our:CEQ07_06770 or vpn:A21D_00711 or acel:acsn021_34180 or hip:CGSHiEE_04680 | -
5,10-Methylenetetrahydrofolate:dUMP C-methyltransferase | 5-10-Methylenetetrahydrofolate + dUMP -> dTMP + Dihydrofolate | cytosol | 2.1.1.45 | our:CEQ07_09750 | -
Thymidylate Kinase | dTMP + ATP + H+ <-> dTDP + ADP | cytosol | 2.7.4.12, 2.7.4.13, 2.7.4.9 | our:CEQ07_05815 | -
Dtdp Phosphotransferase | ATP + dTDP <-> TTP + ADP | cytosol | 2.7.4.6 | our:CEQ07_04815 | -
5'-nucleotidase (dTMP) | H2O + dTMP -> Thymidine + Phosphate | cytosol | 3.1.3.35, 3.1.3.5 | mdv:C5Q96_06450 or our:CEQ07_06770 or vpn:A21D_00711 or acel:acsn021_34180 or hip:CGSHiEE_04680 | -
ATP:CDP phosphotransferase | ATP + CDP <-> ADP + CTP | cytosol | 2.7.4.6 | our:CEQ07_04815 | -
CTP aminohydrolase | H2O + CTP + H+ <-> NH3 + UTP | cytosol | 3.5.4.13 | our:CEQ07_00865 | -
CTP synthase | UTP + H2O + ATP + L-Glutamine -> CTP + ADP + Phosphate + L-Glutamate + 2 H+ | cytosol | 6.3.4.2 | hhm:BN341_18130 or our:CEQ07_06555 | -
Utp:Ammonia Ligase (Adp-Forming) | ATP + NH3 + UTP -> ADP + Phosphate + CTP + 2 H+ | cytosol | 6.3.4.2 | hhm:BN341_18130 or our:CEQ07_06555 | -
ATP:UDP phosphotransferase | ATP + UDP <-> ADP + UTP | cytosol | 2.7.4.6 | our:CEQ07_04815 | -
5,6-Dihydrouracil:NAD+ oxidoreductase | Hydrouracil + NAD <-> Uracil + NADH + H+ | cytosol | 1.3.1.1 | cpor:BED41_04860 | -
UMP diphosphorylase | Uracil + PRPP -> PPi + H+ + UMP | cytosol | 2.4.2.9 | our:CEQ07_00985 or our:CEQ07_02610 | -
Ump Kinase | ATP + H+ + UMP <-> ADP + UDP | cytosol | 2.7.4.14, 2.7.4.22, 2.7.4.4 | our:CEQ07_07180 or our:CEQ07_05940 | -
Rxnqt-4150 | H2O + UMP -> Uridine + Phosphate | cytosol | 3.1.3.5 | mdv:C5Q96_06450 or our:CEQ07_06770 or vpn:A21D_00711 or acel:acsn021_34180 or hip:CGSHiEE_04680 | -
5,6-Dihydrothymine:NAD+ oxidoreductase | Dihydrothymine + NAD <-> Thymine + NADH + H+ | cytosol | 1.3.1.1 | cpor:BED41_04860 | -
5-Methylcytosine aminohydrolase | 5-Methylcytosine + H2O + H+ <-> Thymine + NH3 | cytosol | 3.5.4.1 | our:CEQ07_02320 | -
CARBPSYN-RXN | H2O + 2 ATP + L-Glutamine + H2CO3 -> 2 ADP + Phosphate + L-Glutamate + 2 H+ + Carbamoylphosphate | cytosol | 6.3.5.5 | haxi:HAALTHF_04080n or our:CEQ07_03245 or our:CEQ07_03240 | -
ASPCARBTRANS-RXN | L-Aspartate + Carbamoylphosphate -> N-Carbamoyl-L-aspartate + Phosphate + H+ | cytosol | 2.1.3.2 | our:CEQ07_00990 | -
Dihydroorotase | H+ + N-Carbamoyl-L-aspartate <-> S-Dihydroorotate + H2O | cytosol | 3.5.2.3 | our:CEQ07_02190 or our:CEQ07_00995 | -
(S)-dihydroorotate:quinone oxidoreductase | S-Dihydroorotate + Chinone <-> Orotate + Quinol | cytosol | 1.3.5.2 | our:CEQ07_09460 | -
OPRT | Orotidylic acid + PPi + H+ <-> Orotate + PRPP | cytosol | 2.4.2.10 | our:CEQ07_01705 | -
Cytosine aminohydrolase | Cytosine + H2O + H+ -> NH3 + Uracil | cytosol | 3.5.4.1 | our:CEQ07_02320 | -
5'-Nucleotidase (Dcmp) | H2O + dCMP -> Deoxycytidine + Phosphate | cytosol | 3.1.3.-, 3.1.3.5 | mdv:C5Q96_06450 or our:CEQ07_06770 or vpn:A21D_00711 or acel:acsn021_34180 or hip:CGSHiEE_04680 | -
Cytidine-5'-Monophosphate Phosphohydrolase | H2O + CMP -> Cytidine + Phosphate | cytosol | 3.1.3.5, 3.1.3.91 | mdv:C5Q96_06450 or our:CEQ07_06770 or vpn:A21D_00711 or acel:acsn021_34180 or hip:CGSHiEE_04680 | -
3-Hydroxypropionate:Nadp+ Oxidoreductase | Hydracrylic acid + NADP <-> NADPH + H+ + 3-Oxopropanoate | cytosol | 1.1.1.-, 1.1.1.298 | our:CEQ07_10220 | -
2',3'-Cyclic UMP 3'-nucleotidohydrolase | 2',3'-Cyclic UMP + H2O <-> 3'-UMP + H+ | cytosol | 3.1.4.16 | vpn:A21D_00711 | -
3'-nucleotidase (3'-UMP) | H2O + 3'-UMP -> Phosphate + Uridine | cytosol | 3.1.3.6 | vpn:A21D_00711 | -
2',3'-Cyclic CMP 3'-nucleotidohydrolase | 2',3'-Cyclic CMP + H2O <-> 3'-CMP + H+ | cytosol | 3.1.4.16 | vpn:A21D_00711 | -
3'-nucleotidase (3'-cMP) | H2O + 3'-CMP -> Phosphate + Cytidine | cytosol | 3.1.3.6 | vpn:A21D_00711 | -
ODCase | H+ + Orotidylic acid -> CO2 + UMP | cytosol | 4.1.1.23 | our:CEQ07_09580 | -
Atp:2'-Deoxy-5-Hydroxymethylcytidine-5'-Diphosphate Phosphotransferase | 2'-Deoxy-5-hydroxymethylcytidine-5'-diphosphate + ATP <-> 2'-Deoxy-5-hydroxymethylcytidine-5'-triphosphate + ADP | cytosol | 2.7.4.6 | our:CEQ07_04815 | -

Subsystem: Pyrimidine metabolism